Organism: Saccharomyces cerevisiae
Category: Metabolite Pathway / Metabolic

Summary:
The biosynthesis of cardiolipin (CL) begins in the endoplasmic reticulum. Glycerone phosphate interacts with an NADPH resulting in the release of NADP and glycerol 3-phosphate. Glycerol 3-phosphate reacts with glycerol-3-phosphate O-acyltransferase resulting in the release of 1-acyl-sn-glycerol 3-phosphate (lysophosphatidic acid or LysoPA). The resulting compound reacts with an acyl-CoA via lysophosphatidate acyltransferase, resulting in the release of a phosphatidic acid (PA or 1,2-diacyl-sn-glycerol 3-phosphate). Phosphatidic acid is transported to the mitochondrial outer membrane. Once in, it gets transported into the mitochondrial inner membrane. The phosphatidic acid reacts with cytidine triphosphate through a phosphatidate cytidyltransferase resulting in the release of a CDP-diacylglycerol (CDP-DG). The resulting compound reacts with a glycerol 3-phosphate through a CDP-diacylglycerol-glycerol-3-phosphate 3-phosphatidyltransferase resulting in the release of cytidine monophosphate and phosphatidylglycerophosphate (PGP). PGP reacts with phosphatidylglycerophosphatase GEP4 resulting in the release of phosphatidylglycerol (PG). PG reacts with a CDP-DG through a cardiolipin synthase resulting in the release of CL and cytidine monophosphate. Cardiolipin remodelling begins with the removal of an acyl chain to form 1-monolysocardiolipin (1-MLCL) via the lipase Cld1p. This is followed by the enzyme Taz1p transferring an acyl chain from a phospholipid (e.g. phosphatidylcholine) to reform cardiolipin.

Proteins:
Glycerol-3-phosphate O-acyltransferase 2 (GPT2, P36148); Glycerol-3-phosphate O-acyltransferase 1 (SCT1, P32784); acyl-CoA:lyso-phospholipid acyltransferase (ALE1, Q08548); Probable 1-acyl-sn-glycerol-3-phosphate acyltransferase (SLC1, P33333); Lipase 4 (TGL4, P36165); Lysophosphatidic acid:oleoyl-CoA acyltransferase 1 (LOA1, Q06508); Lipase 5 (TGL5, Q12043); CDP-diacylglycerol--glycerol-3-phosphate 3-phosphatidyltransferase (PGS1, P25578); Phosphatidate cytidylyltransferase, mitochondrial (TAM41, P53230); Phosphatidylglycerophosphatase GEP4, mitochondrial (GEP4, P38812); Protein UPS1, mitochondrial (UPS1, Q05776); Mitochondrial distribution and morphology protein 34 (MDM34, P53083); Phosphatidate cytidylyltransferase (CDS1, P38221); Mitochondrial distribution and morphology protein 35 (MDM35, O60200); Maintenance of mitochondrial morphology protein 1 (MMM1, P41800); Mitochondrial distribution and morphology protein 10 (MDM10, P18409); Mitochondrial distribution and morphology protein 12 (MDM12, Q92328); Cardiolipin synthase (CMP-forming) (CRD1, Q07560); lipase Cldp1 (CENPK1137D_3078, N1P9W4); transacylase Taz1p (CENPK1137D_1833, N1NWI7)

Metabolites:
(2E)-Hexadecenoyl-CoA; 1-MLCL(0:0/14:0/14:1(9Z)/16:1(9Z)); 1-palmitoylglycerol 3-phosphate; 2-MLCL(14:0/14:1(9Z)/16:1(9Z)/0:0); CDP-DG(14:0/14:1(9Z)); CDP-DG(16:1(9Z)/26:0); CL(14:0/14:1(9Z)/16:1(9Z)/26:0); Coenzyme A; Cytidine monophosphate; Cytidine triphosphate; Glycerol 3-phosphate; Glycerone phosphate; Hydrogen Ion; NADP; NADPH; PA(14:0/14:1(9Z)); PG(16:0/16:0); PGP(16:0/16:0); Palmityl-CoA; Phosphate; Pyrophosphate; Water

Steps:
1. Hydrogen Ion + Glycerone phosphate + NADPH => NADP + Glycerol 3-phosphate
2. (2E)-Hexadecenoyl-CoA + Glycerol 3-phosphate => Coenzyme A + 1-palmitoylglycerol 3-phosphate; enzyme: Glycerol-3-phosphate O-acyltransferase (GPT2, SCT1)
3. Palmityl-CoA + 1-palmitoylglycerol 3-phosphate => Coenzyme A + PA(14:0/14:1(9Z)); enzyme: oleoyl-CoA: lysophosphatidate acyltransferase (LOA1, ALE1, TGL4, SLC1, TGL5)
4. Transport: PA(14:0/14:1(9Z)) [Mitochondrial Outer Membrane] => PA(14:0/14:1(9Z)) [Inner Membrane]; transporter: Ups1/Mdm35p heterodimer (UPS1, MDM35)
5. Transport: PA(14:0/14:1(9Z)) [Endoplasmic Reticulum] => PA(14:0/14:1(9Z)) [Mitochondrial Outer Membrane]; transporter: ERMES COMPLEX (MMM1, MDM12, MDM10, MDM34)
6. PA(14:0/14:1(9Z)) + Cytidine triphosphate + Hydrogen Ion => CDP-DG(14:0/14:1(9Z)) + Pyrophosphate; enzyme: Phosphatidate cytidylyltransferase (CDS1, TAM41); EC 2.7.7.41
7. CDP-DG(14:0/14:1(9Z)) + Glycerol 3-phosphate => Cytidine monophosphate + PGP(16:0/16:0) + Hydrogen Ion; enzyme: CDP-diacylglycerol--glycerol-3-phosphate 3-phosphatidyltransferase (PGS1); EC 2.7.8.5
8. Water + PGP(16:0/16:0) => PG(16:0/16:0) + Phosphate; enzyme: Phosphatidylglycerophosphatase GEP4, mitochondrial (GEP4); EC 3.1.3.27
9. PG(16:0/16:0) + CDP-DG(16:1(9Z)/26:0) => Cytidine monophosphate + CL(14:0/14:1(9Z)/16:1(9Z)/26:0) + Hydrogen Ion; enzyme: Cardiolipin synthase (CMP-forming) (CRD1); EC 2.7.8.41
10. CL(14:0/14:1(9Z)/16:1(9Z)/26:0) => CL(14:0/14:1(9Z)/16:1(9Z)/26:0) (the change is not specified)
11. CL(14:0/14:1(9Z)/16:1(9Z)/26:0) => 1-MLCL(0:0/14:0/14:1(9Z)/16:1(9Z)); enzyme: lipase Cldp1 (CENPK1137D_3078)
12. 1-MLCL(0:0/14:0/14:1(9Z)/16:1(9Z)) => 2-MLCL(14:0/14:1(9Z)/16:1(9Z)/0:0)
13. 2-MLCL(14:0/14:1(9Z)/16:1(9Z)/0:0) => 2-MLCL(14:0/14:1(9Z)/16:1(9Z)/0:0) (the change is not specified)
14. 2-MLCL(14:0/14:1(9Z)/16:1(9Z)/0:0) => CL(14:0/14:1(9Z)/16:1(9Z)/26:0); enzyme: transacylase Taz1p (CENPK1137D_1833)

References:
PMID 8196651, PMID 7961476, PMID 15210723, PMID 7476212, PMID 8789261, PMID 9169874, PMID 11544256, PMID 8196765, PMID 24374639, PMID 7608137, PMID 1332308, PMID 8972579, PMID 8203164

Pathway: Cardiolipin Biosynthesis CL(14:0/14:1(9Z)/16:1(9Z)/26:0) (SMP0007733, PW008591)